AGORA2 Escherichia coli KTE153: Fluorobenzoate degradation
Organism: Escherichia coli KTE153
3 reactions and 1 gene.

reaction | equation | compartment | EC | gene rule | PMID
3-fluorocyclohexadiene-cis,cis-1,2-diol-1-carboxylate:NAD+oxidoreductase (decarboxylating) | 3-Fluorocyclohexadiene-cis,cis-1,2-diol-1-carboxylate + NAD+ -> 3-Fluorocatechol + CO2 + NADH | cytosol | - | WP_000347672.1 | -
4-fluorocyclohexadiene-cis,cis-1,2-diol-1-carboxylate:NAD+oxidoreductase (decarboxylating) | 4-Fluorocyclohexadiene-cis,cis-1,2-diol-1-carboxylate + NAD+ <-> 4-Fluorocatechol + CO2 + NADH | cytosol | - | WP_000347672.1 | -
5-Fluorocyclohexadiene-cis,cis-1,2-diol-1-carboxylate:NAD+oxidoreductase (decarboxylating) | 5-Fluorocyclohexadiene-cis,cis-1,2-diol-1-carboxylate + NAD+ <-> 4-Fluorocatechol + CO2 + NADH | cytosol | - | WP_000347672.1 | -